Path2Models BMID000000141951: Tryptophan metabolism
Organism: Lactobacillus plantarum (strain ATCC BAA-793 / NCIMB 8826 / WCFS1)
4 reactions and 2 genes.
The model assigns no subsystems; reactions are grouped by the KEGG pathway of their KEGG reaction, so a group may be only a fragment of its pathway. Arrows are two-way because the pipeline did not curate directions.

- 2 H(+) + 2 hydrogen peroxide + 2 superoxide + Cinnavalininate ⇌ 2 3-hydroxyanthranilate + 4 dioxygen in the intracellular. R02670 (EC 1.11.1.21, 1.11.1.6), encoded by lp_3578. KEGG R02670.
- H(+) + (5-hydroxyindol-3-yl)acetate + hydrogen peroxide ⇌ (5-hydroxyindol-3-yl)acetaldehyde + H2O + dioxygen in the intracellular. 5-hydroxyindoleacetaldehyde:oxygen oxidoreductase (EC 1.2.3.1), encoded by lp_0047. KEGG R04904.
- 2 H(+) + NADH(2-) + (5-hydroxyindol-3-yl)acetate ⇌ (5-hydroxyindol-3-yl)acetaldehyde + H2O + NAD(+) in the intracellular. 5-Hydroxyindoleacetaldehyde:NAD+ oxidoreductase (EC 1.2.1.3), encoded by lp_0047. KEGG R04903.
- H2O + indole-3-acetaldehyde + NAD(+) ⇌ 2 H(+) + NADH(2-) + indole-3-acetate in the intracellular. Indole-3-acetaldehyde:NAD+ oxidoreductase (EC 1.2.1.3), encoded by lp_0047. KEGG R02678.

Genes: lp_3578, lp_0047